A KEGG organism pathway
Organism: Trichoderma reesei QM6a (Eukaryotes > Fungi > Ascomycetes > Sordariomycetes)
Genes are placed on KEGG's reference pathway by orthology. The organism may not use every step.

Reaction sequence 1
1. Acetyl-[acyl-carrier protein] + Malonyl-[acyl-carrier protein] => Acetoacetyl-[acp]. Acetyl-[acyl-carrier protein] + Malonyl-[acyl-carrier protein] <=> Acetoacetyl-[acp] + CO2 + Acyl-carrier protein (R04355, EC 2.3.1.179, 2.3.1.86). Catalysed by fatty acid synthase subunit alpha, fungi type: TRIREDRAFT_48788; 3-oxoacyl-[acyl-carrier-protein] synthase II: TRIREDRAFT_120712.
2. Acetoacetyl-[acp] => (3R)-3-Hydroxybutanoyl-[acyl-carrier protein]. (3R)-3-Hydroxybutanoyl-[acyl-carrier protein] + NADP+ <=> Acetoacetyl-[acp] + NADPH + H+ (R04533, EC 1.1.1.100, 2.3.1.86). Catalysed by 3-oxoacyl-[acyl-carrier protein] reductase: TRIREDRAFT_54550, TRIREDRAFT_61690, TRIREDRAFT_75230; fatty acid synthase subunit alpha, fungi type: TRIREDRAFT_48788.
3. (3R)-3-Hydroxybutanoyl-[acyl-carrier protein] => But-2-enoyl-[acyl-carrier protein]. (3R)-3-Hydroxybutanoyl-[acyl-carrier protein] <=> But-2-enoyl-[acyl-carrier protein] + H2O (R04428, EC 2.3.1.86). Catalysed by fatty acid synthase subunit beta, fungi type: TRIREDRAFT_78591.
4. But-2-enoyl-[acyl-carrier protein] => Butyryl-[acp]. Butyryl-[acp] + NADP+ <=> But-2-enoyl-[acyl-carrier protein] + NADPH + H+ (R04430, EC 2.3.1.86, 1.3.1.-). Catalysed by fatty acid synthase subunit beta, fungi type: TRIREDRAFT_78591; mitochondrial enoyl-[acyl-carrier protein] reductase / trans-2-enoyl-CoA reductase: TRIREDRAFT_66960.
5. Butyryl-[acp] + Malonyl-[acyl-carrier protein] => 3-Oxohexanoyl-[acp]. Butyryl-[acp] + Malonyl-[acyl-carrier protein] <=> 3-Oxohexanoyl-[acp] + CO2 + Acyl-carrier protein (R04952, EC 2.3.1.179, 2.3.1.86). Catalysed by fatty acid synthase subunit alpha, fungi type: TRIREDRAFT_48788; 3-oxoacyl-[acyl-carrier-protein] synthase II: TRIREDRAFT_120712.
6. 3-Oxohexanoyl-[acp] => (3R)-3-Hydroxyhexanoyl-[acyl-carrier protein]. (3R)-3-Hydroxyhexanoyl-[acyl-carrier protein] + NADP+ <=> 3-Oxohexanoyl-[acp] + NADPH + H+ (R04953, EC 1.1.1.100, 2.3.1.86). Catalysed by 3-oxoacyl-[acyl-carrier protein] reductase: TRIREDRAFT_54550, TRIREDRAFT_61690, TRIREDRAFT_75230; fatty acid synthase subunit alpha, fungi type: TRIREDRAFT_48788.
7. (3R)-3-Hydroxyhexanoyl-[acyl-carrier protein] => trans-Hex-2-enoyl-[acp]. (3R)-3-Hydroxyhexanoyl-[acyl-carrier protein] <=> trans-Hex-2-enoyl-[acp] + H2O (R04954, EC 2.3.1.86). Catalysed by fatty acid synthase subunit beta, fungi type: TRIREDRAFT_78591.
8. trans-Hex-2-enoyl-[acp] => Hexanoyl-[acp]. Hexanoyl-[acp] + NADP+ <=> trans-Hex-2-enoyl-[acp] + NADPH + H+ (R04956, EC 2.3.1.86, 1.3.1.-). Catalysed by fatty acid synthase subunit beta, fungi type: TRIREDRAFT_78591; mitochondrial enoyl-[acyl-carrier protein] reductase / trans-2-enoyl-CoA reductase: TRIREDRAFT_66960.
9. Hexanoyl-[acp] + Malonyl-[acyl-carrier protein] => 3-Oxooctanoyl-[acp]. Hexanoyl-[acp] + Malonyl-[acyl-carrier protein] <=> 3-Oxooctanoyl-[acp] + CO2 + Acyl-carrier protein (R04957, EC 2.3.1.179, 2.3.1.86). Catalysed by fatty acid synthase subunit alpha, fungi type: TRIREDRAFT_48788; 3-oxoacyl-[acyl-carrier-protein] synthase II: TRIREDRAFT_120712.
10. 3-Oxooctanoyl-[acp] => (3R)-3-Hydroxyoctanoyl-[acyl-carrier protein]. (3R)-3-Hydroxyoctanoyl-[acyl-carrier protein] + NADP+ <=> 3-Oxooctanoyl-[acp] + NADPH + H+ (R04536, EC 1.1.1.100, 2.3.1.86). Catalysed by 3-oxoacyl-[acyl-carrier protein] reductase: TRIREDRAFT_54550, TRIREDRAFT_61690, TRIREDRAFT_75230; fatty acid synthase subunit alpha, fungi type: TRIREDRAFT_48788.
11. (3R)-3-Hydroxyoctanoyl-[acyl-carrier protein] => trans-Oct-2-enoyl-[acp]. (3R)-3-Hydroxyoctanoyl-[acyl-carrier protein] <=> trans-Oct-2-enoyl-[acp] + H2O (R04537, EC 2.3.1.86). Catalysed by fatty acid synthase subunit beta, fungi type: TRIREDRAFT_78591.
12. trans-Oct-2-enoyl-[acp] => Octanoyl-[acp]. Octanoyl-[acp] + NADP+ <=> trans-Oct-2-enoyl-[acp] + NADPH + H+ (R04959, EC 2.3.1.86, 1.3.1.-). Catalysed by fatty acid synthase subunit beta, fungi type: TRIREDRAFT_78591; mitochondrial enoyl-[acyl-carrier protein] reductase / trans-2-enoyl-CoA reductase: TRIREDRAFT_66960.
13. Octanoyl-[acp] + Malonyl-[acyl-carrier protein] => 3-Oxodecanoyl-[acp]. Octanoyl-[acp] + Malonyl-[acyl-carrier protein] <=> 3-Oxodecanoyl-[acp] + CO2 + Acyl-carrier protein (R04960, EC 2.3.1.179, 2.3.1.86). Catalysed by fatty acid synthase subunit alpha, fungi type: TRIREDRAFT_48788; 3-oxoacyl-[acyl-carrier-protein] synthase II: TRIREDRAFT_120712.
14. 3-Oxodecanoyl-[acp] => (3R)-3-Hydroxydecanoyl-[acyl-carrier protein]. (3R)-3-Hydroxydecanoyl-[acyl-carrier protein] + NADP+ <=> 3-Oxodecanoyl-[acp] + NADPH (R04534, EC 1.1.1.100, 2.3.1.86). Catalysed by 3-oxoacyl-[acyl-carrier protein] reductase: TRIREDRAFT_54550, TRIREDRAFT_61690, TRIREDRAFT_75230; fatty acid synthase subunit alpha, fungi type: TRIREDRAFT_48788.
15. (3R)-3-Hydroxydecanoyl-[acyl-carrier protein] => trans-Dec-2-enoyl-[acp]. (3R)-3-Hydroxydecanoyl-[acyl-carrier protein] <=> trans-Dec-2-enoyl-[acp] + H2O (R04535, EC 2.3.1.86). Catalysed by fatty acid synthase subunit beta, fungi type: TRIREDRAFT_78591.
16. trans-Dec-2-enoyl-[acp] => Decanoyl-[acp]. Decanoyl-[acp] + NADP+ <=> trans-Dec-2-enoyl-[acp] + NADPH + H+ (R04962, EC 2.3.1.86, 1.3.1.-). Catalysed by fatty acid synthase subunit beta, fungi type: TRIREDRAFT_78591; mitochondrial enoyl-[acyl-carrier protein] reductase / trans-2-enoyl-CoA reductase: TRIREDRAFT_66960.
17. Decanoyl-[acp] + Malonyl-[acyl-carrier protein] => 3-Oxododecanoyl-[acp]. Decanoyl-[acp] + Malonyl-[acyl-carrier protein] <=> 3-Oxododecanoyl-[acp] + CO2 + Acyl-carrier protein (R04963, EC 2.3.1.179, 2.3.1.86). Catalysed by fatty acid synthase subunit alpha, fungi type: TRIREDRAFT_48788; 3-oxoacyl-[acyl-carrier-protein] synthase II: TRIREDRAFT_120712.
18. 3-Oxododecanoyl-[acp] => (3R)-3-Hydroxydodecanoyl-[acyl-carrier protein]. (3R)-3-Hydroxydodecanoyl-[acyl-carrier protein] + NADP+ <=> 3-Oxododecanoyl-[acp] + NADPH + H+ (R04964, EC 1.1.1.100, 2.3.1.86). Catalysed by 3-oxoacyl-[acyl-carrier protein] reductase: TRIREDRAFT_54550, TRIREDRAFT_61690, TRIREDRAFT_75230; fatty acid synthase subunit alpha, fungi type: TRIREDRAFT_48788.
19. (3R)-3-Hydroxydodecanoyl-[acyl-carrier protein] => trans-Dodec-2-enoyl-[acp]. (3R)-3-Hydroxydodecanoyl-[acyl-carrier protein] <=> trans-Dodec-2-enoyl-[acp] + H2O (R04965, EC 2.3.1.86). Catalysed by fatty acid synthase subunit beta, fungi type: TRIREDRAFT_78591.
20. trans-Dodec-2-enoyl-[acp] => Dodecanoyl-[acyl-carrier protein]. Dodecanoyl-[acyl-carrier protein] + NADP+ <=> trans-Dodec-2-enoyl-[acp] + NADPH + H+ (R04725, EC 2.3.1.86, 1.3.1.-). Catalysed by fatty acid synthase subunit beta, fungi type: TRIREDRAFT_78591; mitochondrial enoyl-[acyl-carrier protein] reductase / trans-2-enoyl-CoA reductase: TRIREDRAFT_66960.
21. Dodecanoyl-[acyl-carrier protein] + Malonyl-[acyl-carrier protein] => 3-Oxotetradecanoyl-[acp]. Dodecanoyl-[acyl-carrier protein] + Malonyl-[acyl-carrier protein] <=> 3-Oxotetradecanoyl-[acp] + CO2 + Acyl-carrier protein (R04726, EC 2.3.1.179, 2.3.1.86). Catalysed by fatty acid synthase subunit alpha, fungi type: TRIREDRAFT_48788; 3-oxoacyl-[acyl-carrier-protein] synthase II: TRIREDRAFT_120712.
22. 3-Oxotetradecanoyl-[acp] => (3R)-3-Hydroxytetradecanoyl-[acyl-carrier protein]. (3R)-3-Hydroxytetradecanoyl-[acyl-carrier protein] + NADP+ <=> 3-Oxotetradecanoyl-[acp] + NADPH + H+ (R04566, EC 1.1.1.100, 2.3.1.86). Catalysed by 3-oxoacyl-[acyl-carrier protein] reductase: TRIREDRAFT_54550, TRIREDRAFT_61690, TRIREDRAFT_75230; fatty acid synthase subunit alpha, fungi type: TRIREDRAFT_48788.
23. (3R)-3-Hydroxytetradecanoyl-[acyl-carrier protein] => trans-Tetradec-2-enoyl-[acp]. (3R)-3-Hydroxytetradecanoyl-[acyl-carrier protein] <=> trans-Tetradec-2-enoyl-[acp] + H2O (R04568, EC 2.3.1.86). Catalysed by fatty acid synthase subunit beta, fungi type: TRIREDRAFT_78591.
24. trans-Tetradec-2-enoyl-[acp] => Tetradecanoyl-[acp]. Tetradecanoyl-[acp] + NADP+ <=> trans-Tetradec-2-enoyl-[acp] + NADPH + H+ (R04967, EC 2.3.1.86, 1.3.1.-). Catalysed by fatty acid synthase subunit beta, fungi type: TRIREDRAFT_78591; mitochondrial enoyl-[acyl-carrier protein] reductase / trans-2-enoyl-CoA reductase: TRIREDRAFT_66960.
25. Tetradecanoyl-[acp] + Malonyl-[acyl-carrier protein] => 3-Oxohexadecanoyl-[acp]. Tetradecanoyl-[acp] + Malonyl-[acyl-carrier protein] <=> 3-Oxohexadecanoyl-[acp] + CO2 + Acyl-carrier protein (R04968, EC 2.3.1.179, 2.3.1.86). Catalysed by fatty acid synthase subunit alpha, fungi type: TRIREDRAFT_48788; 3-oxoacyl-[acyl-carrier-protein] synthase II: TRIREDRAFT_120712.
26. 3-Oxohexadecanoyl-[acp] => (3R)-3-Hydroxypalmitoyl-[acyl-carrier protein]. (3R)-3-Hydroxypalmitoyl-[acyl-carrier protein] + NADP+ <=> 3-Oxohexadecanoyl-[acp] + NADPH + H+ (R04543, EC 1.1.1.100, 2.3.1.86). Catalysed by 3-oxoacyl-[acyl-carrier protein] reductase: TRIREDRAFT_54550, TRIREDRAFT_61690, TRIREDRAFT_75230; fatty acid synthase subunit alpha, fungi type: TRIREDRAFT_48788.
27. (3R)-3-Hydroxypalmitoyl-[acyl-carrier protein] => trans-Hexadec-2-enoyl-[acp]. (3R)-3-Hydroxypalmitoyl-[acyl-carrier protein] <=> trans-Hexadec-2-enoyl-[acp] + H2O (R04544, EC 2.3.1.86). Catalysed by fatty acid synthase subunit beta, fungi type: TRIREDRAFT_78591.
28. trans-Hexadec-2-enoyl-[acp] => Hexadecanoyl-[acp]. Hexadecanoyl-[acp] + NADP+ <=> trans-Hexadec-2-enoyl-[acp] + NADPH + H+ (R04970, EC 2.3.1.86, 1.3.1.-). Catalysed by fatty acid synthase subunit beta, fungi type: TRIREDRAFT_78591; mitochondrial enoyl-[acyl-carrier protein] reductase / trans-2-enoyl-CoA reductase: TRIREDRAFT_66960.

Reaction sequence 2
1. Acetyl-CoA => Malonyl-CoA. ATP + Acetyl-CoA + HCO3- <=> ADP + Orthophosphate + Malonyl-CoA (R00742, EC 6.4.1.2). Catalysed by acetyl-CoA carboxylase / biotin carboxylase 1: TRIREDRAFT_81110.
2. Malonyl-CoA => Malonyl-[acyl-carrier protein]. Malonyl-CoA + Acyl-carrier protein <=> CoA + Malonyl-[acyl-carrier protein] (R01626, EC 2.3.1.86). Catalysed by fatty acid synthase subunit beta, fungi type: TRIREDRAFT_78591.
3. From the substrate of step 1: Acetyl-CoA => Acetyl-[acyl-carrier protein]. Acetyl-CoA + Acyl-carrier protein <=> CoA + Acetyl-[acyl-carrier protein] (R01624, EC 2.3.1.86). Catalysed by fatty acid synthase subunit beta, fungi type: TRIREDRAFT_78591.
4. Acetyl-[acyl-carrier protein] + Malonyl-[acyl-carrier protein] => Acetoacetyl-[acp]. Reaction R04355 (TRIREDRAFT_48788, TRIREDRAFT_120712), as in step 1 of reaction sequence 1.

Reaction sequence 3 (genes listed for only part of it)
1. Palmitoyl-CoA => trans-Hexadec-2-enoyl-CoA. Palmitoyl-CoA + FAD <=> trans-Hexadec-2-enoyl-CoA + FADH2 (R01279, EC 1.3.8.7). Catalysed by acyl-CoA dehydrogenase: TRIREDRAFT_106885, TRIREDRAFT_3464.
2. trans-Hexadec-2-enoyl-CoA <=> (S)-3-Hydroxyhexadecanoyl-CoA. (S)-3-Hydroxyhexadecanoyl-CoA <=> trans-Hexadec-2-enoyl-CoA + H2O (R04738, EC 4.2.1.17). Catalysed by enoyl-CoA hydratase: TRIREDRAFT_111085, TRIREDRAFT_120765.
3. (S)-3-Hydroxyhexadecanoyl-CoA <=> 3-Oxopalmitoyl-CoA. Reaction R04737. No gene is listed for this step.
4. 3-Oxopalmitoyl-CoA <=> Tetradecanoyl-CoA + Acetyl-CoA. Tetradecanoyl-CoA + Acetyl-CoA <=> CoA + 3-Oxopalmitoyl-CoA (R03991, EC 2.3.1.16). Catalysed by acetyl-CoA acyltransferase 1: TRIREDRAFT_123720, TRIREDRAFT_3835, TRIREDRAFT_75368.
5. Tetradecanoyl-CoA => trans-Tetradec-2-enoyl-CoA. Tetradecanoyl-CoA + FAD <=> trans-Tetradec-2-enoyl-CoA + FADH2 (R03990, EC 1.3.8.7). Catalysed by acyl-CoA dehydrogenase: TRIREDRAFT_106885, TRIREDRAFT_3464.
6. trans-Tetradec-2-enoyl-CoA <=> (S)-3-Hydroxytetradecanoyl-CoA. (S)-3-Hydroxytetradecanoyl-CoA <=> trans-Tetradec-2-enoyl-CoA + H2O (R04740, EC 4.2.1.17). Catalysed by enoyl-CoA hydratase: TRIREDRAFT_111085, TRIREDRAFT_120765.
7. (S)-3-Hydroxytetradecanoyl-CoA <=> 3-Oxotetradecanoyl-CoA. Reaction R04739. No gene is listed for this step.
8. 3-Oxotetradecanoyl-CoA <=> Lauroyl-CoA + Acetyl-CoA. Lauroyl-CoA + Acetyl-CoA <=> CoA + 3-Oxotetradecanoyl-CoA (R03858, EC 2.3.1.16). Catalysed by acetyl-CoA acyltransferase 1: TRIREDRAFT_123720, TRIREDRAFT_3835, TRIREDRAFT_75368.
9. Lauroyl-CoA => 2-trans-Dodecenoyl-CoA. Lauroyl-CoA + FAD <=> 2-trans-Dodecenoyl-CoA + FADH2 (R03857, EC 1.3.8.7). Catalysed by acyl-CoA dehydrogenase: TRIREDRAFT_106885, TRIREDRAFT_3464.
10. 2-trans-Dodecenoyl-CoA <=> (S)-3-Hydroxydodecanoyl-CoA. (S)-3-Hydroxydodecanoyl-CoA <=> 2-trans-Dodecenoyl-CoA + H2O (R04170, EC 4.2.1.17). Catalysed by enoyl-CoA hydratase: TRIREDRAFT_111085, TRIREDRAFT_120765.
11. (S)-3-Hydroxydodecanoyl-CoA <=> 3-Oxododecanoyl-CoA. Reaction R04741. No gene is listed for this step.
12. 3-Oxododecanoyl-CoA <=> Decanoyl-CoA + Acetyl-CoA. Decanoyl-CoA + Acetyl-CoA <=> CoA + 3-Oxododecanoyl-CoA (R04742, EC 2.3.1.16). Catalysed by acetyl-CoA acyltransferase 1: TRIREDRAFT_123720, TRIREDRAFT_3835, TRIREDRAFT_75368.
13. Decanoyl-CoA => trans-Dec-2-enoyl-CoA. Decanoyl-CoA + FAD <=> trans-Dec-2-enoyl-CoA + FADH2 (R04754, EC 1.3.8.7). Catalysed by acyl-CoA dehydrogenase: TRIREDRAFT_106885, TRIREDRAFT_3464.
14. trans-Dec-2-enoyl-CoA <=> (S)-Hydroxydecanoyl-CoA. (S)-Hydroxydecanoyl-CoA <=> trans-Dec-2-enoyl-CoA + H2O (R04744, EC 4.2.1.17). Catalysed by enoyl-CoA hydratase: TRIREDRAFT_111085, TRIREDRAFT_120765.
15. (S)-Hydroxydecanoyl-CoA <=> 3-Oxodecanoyl-CoA. Reaction R04743. No gene is listed for this step.
16. 3-Oxodecanoyl-CoA <=> Octanoyl-CoA + Acetyl-CoA. Octanoyl-CoA + Acetyl-CoA <=> CoA + 3-Oxodecanoyl-CoA (R03778, EC 2.3.1.16). Catalysed by acetyl-CoA acyltransferase 1: TRIREDRAFT_123720, TRIREDRAFT_3835, TRIREDRAFT_75368.
17. Octanoyl-CoA => trans-Oct-2-enoyl-CoA. Octanoyl-CoA + FAD <=> trans-Oct-2-enoyl-CoA + FADH2 (R03777, EC 1.3.8.7). Catalysed by acyl-CoA dehydrogenase: TRIREDRAFT_106885, TRIREDRAFT_3464.
18. trans-Oct-2-enoyl-CoA <=> (S)-3-Hydroxyoctanoyl-CoA. (S)-3-Hydroxyoctanoyl-CoA <=> trans-Oct-2-enoyl-CoA + H2O (R04746, EC 4.2.1.17). Catalysed by enoyl-CoA hydratase: TRIREDRAFT_111085, TRIREDRAFT_120765.
19. (S)-3-Hydroxyoctanoyl-CoA <=> 3-Oxooctanoyl-CoA. Reaction R04745. No gene is listed for this step.
20. 3-Oxooctanoyl-CoA <=> Hexanoyl-CoA + Acetyl-CoA. Hexanoyl-CoA + Acetyl-CoA <=> CoA + 3-Oxooctanoyl-CoA (R04747, EC 2.3.1.16). Catalysed by acetyl-CoA acyltransferase 1: TRIREDRAFT_123720, TRIREDRAFT_3835, TRIREDRAFT_75368.
21. Hexanoyl-CoA => trans-Hex-2-enoyl-CoA. Hexanoyl-CoA + FAD <=> trans-Hex-2-enoyl-CoA + FADH2 (R04751, EC 1.3.8.5, 1.3.8.7). Catalysed by acyl-CoA dehydrogenase: TRIREDRAFT_106885, TRIREDRAFT_3464; short-chain 2-methylacyl-CoA dehydrogenase: TRIREDRAFT_75175.
22. trans-Hex-2-enoyl-CoA <=> (S)-Hydroxyhexanoyl-CoA. (S)-Hydroxyhexanoyl-CoA <=> trans-Hex-2-enoyl-CoA + H2O (R04749, EC 4.2.1.17). Catalysed by enoyl-CoA hydratase: TRIREDRAFT_111085, TRIREDRAFT_120765.
23. (S)-Hydroxyhexanoyl-CoA <=> 3-Oxohexanoyl-CoA. Reaction R04748. No gene is listed for this step.
24. 3-Oxohexanoyl-CoA <=> Butanoyl-CoA + Acetyl-CoA. Acetyl-CoA + Butanoyl-CoA <=> CoA + 3-Oxohexanoyl-CoA (R01177, EC 2.3.1.16, 2.3.1.9). Catalysed by acetyl-CoA C-acetyltransferase: TRIREDRAFT_120079, TRIREDRAFT_79439; acetyl-CoA acyltransferase 1: TRIREDRAFT_123720, TRIREDRAFT_3835, TRIREDRAFT_75368.
25. Butanoyl-CoA <=> Crotonoyl-CoA. Butanoyl-CoA + FAD <=> FADH2 + Crotonoyl-CoA (R01175, EC 1.3.8.7). Catalysed by acyl-CoA dehydrogenase: TRIREDRAFT_106885, TRIREDRAFT_3464; short-chain 2-methylacyl-CoA dehydrogenase: TRIREDRAFT_75175.
26. Crotonoyl-CoA <=> (S)-3-Hydroxybutanoyl-CoA. (S)-3-Hydroxybutanoyl-CoA <=> Crotonoyl-CoA + H2O (R03026, EC 4.2.1.17). Catalysed by enoyl-CoA hydratase: TRIREDRAFT_111085, TRIREDRAFT_120765.
27. (S)-3-Hydroxybutanoyl-CoA <=> Acetoacetyl-CoA. Reaction R01975. No gene is listed for this step.
28. Acetoacetyl-CoA <=> Acetyl-CoA. 2 Acetyl-CoA <=> CoA + Acetoacetyl-CoA (R00238, EC 2.3.1.16, 2.3.1.9). Catalysed by acetyl-CoA C-acetyltransferase: TRIREDRAFT_120079, TRIREDRAFT_79439; acetyl-CoA acyltransferase 1: TRIREDRAFT_123720, TRIREDRAFT_3835, TRIREDRAFT_75368.

Further reactions
trans-Hex-2-enoyl-CoA => Hexanoyl-CoA. trans-Hex-2-enoyl-CoA + NADPH + H+ <=> Hexanoyl-CoA + NADP+ (R06985, EC 1.3.1.38). Catalysed by mitochondrial enoyl-[acyl-carrier protein] reductase / trans-2-enoyl-CoA reductase: TRIREDRAFT_66960.
trans-Oct-2-enoyl-CoA => Octanoyl-CoA. Octanoyl-CoA + NADP+ <=> trans-Oct-2-enoyl-CoA + NADPH + H+ (R03776, EC 1.3.1.38). Catalysed by mitochondrial enoyl-[acyl-carrier protein] reductase / trans-2-enoyl-CoA reductase: TRIREDRAFT_66960.
trans-Dec-2-enoyl-CoA => Decanoyl-CoA. Decanoyl-CoA + NADP+ <=> trans-Dec-2-enoyl-CoA + NADPH + H+ (R04753, EC 1.3.1.38). Catalysed by mitochondrial enoyl-[acyl-carrier protein] reductase / trans-2-enoyl-CoA reductase: TRIREDRAFT_66960.
2-trans-Dodecenoyl-CoA => Lauroyl-CoA. Lauroyl-CoA + NADP+ <=> 2-trans-Dodecenoyl-CoA + NADPH + H+ (R03856, EC 1.3.1.38). Catalysed by mitochondrial enoyl-[acyl-carrier protein] reductase / trans-2-enoyl-CoA reductase: TRIREDRAFT_66960.
trans-Tetradec-2-enoyl-CoA => Tetradecanoyl-CoA. Tetradecanoyl-CoA + NADP+ <=> trans-Tetradec-2-enoyl-CoA + NADPH + H+ (R03989, EC 1.3.1.38). Catalysed by mitochondrial enoyl-[acyl-carrier protein] reductase / trans-2-enoyl-CoA reductase: TRIREDRAFT_66960.
trans-Hexadec-2-enoyl-CoA => Palmitoyl-CoA. Palmitoyl-CoA + NADP+ <=> trans-Hexadec-2-enoyl-CoA + NADPH + H+ (R01278, EC 1.3.1.38). Catalysed by mitochondrial enoyl-[acyl-carrier protein] reductase / trans-2-enoyl-CoA reductase: TRIREDRAFT_66960.
(6Z,9Z,12Z,15Z,18Z,21Z)-3-Oxotetracosahexaenoyl-CoA => (4Z,7Z,10Z,13Z,16Z,19Z)-Docosahexaenoyl-CoA. (4Z,7Z,10Z,13Z,16Z,19Z)-Docosahexaenoyl-CoA + Acetyl-CoA <=> CoA + (6Z,9Z,12Z,15Z,18Z,21Z)-3-Oxotetracosahexaenoyl-CoA (R07937, EC 2.3.1.16, 2.3.1.176). Catalysed by acetyl-CoA acyltransferase 1: TRIREDRAFT_123720, TRIREDRAFT_3835, TRIREDRAFT_75368; sterol carrier protein 2: TRIREDRAFT_5270.
(6Z,9Z,12Z,15Z,18Z)-3-Oxotetracosapentaenoyl-CoA => (4Z,7Z,10Z,13Z,16Z)-Docosapentaenoyl-CoA. (4Z,7Z,10Z,13Z,16Z)-Docosapentaenoyl-CoA + Acetyl-CoA <=> CoA + (6Z,9Z,12Z,15Z,18Z)-3-Oxotetracosapentaenoyl-CoA (R07953, EC 2.3.1.16, 2.3.1.176). Catalysed by acetyl-CoA acyltransferase 1: TRIREDRAFT_123720, TRIREDRAFT_3835, TRIREDRAFT_75368; sterol carrier protein 2: TRIREDRAFT_5270.
Hexadecanoic acid => Palmitoyl-CoA. ATP + Hexadecanoic acid + CoA <=> AMP + Palmitoyl-CoA + Diphosphate (R01280, EC 6.2.1.3). Catalysed by long-chain-fatty-acid---CoA ligase: TRIREDRAFT_49489, TRIREDRAFT_78773.
Hexadecanoyl-[acp] => 3-Oxostearoyl-[acp]. Hexadecanoyl-[acp] + Malonyl-[acyl-carrier protein] <=> 3-Oxostearoyl-[acp] + Acyl-carrier protein + CO2 (R07762, EC 2.3.1.179, 2.3.1.199). Catalysed by 3-oxoacyl-[acyl-carrier-protein] synthase II: TRIREDRAFT_120712; fatty acid elongase 3: TRIREDRAFT_119931, TRIREDRAFT_75116.
3-Oxostearoyl-[acp] => (3R)-3-Hydroxyoctadecanoyl-[acyl-carrier protein]. 3-Oxostearoyl-[acp] + NADPH + H+ <=> (3R)-3-Hydroxyoctadecanoyl-[acyl-carrier protein] + NADP+ (R07763, EC 1.1.1.100). Catalysed by 3-oxoacyl-[acyl-carrier protein] reductase: TRIREDRAFT_54550, TRIREDRAFT_61690, TRIREDRAFT_75230.
Hexadecanoyl-[acp] => Palmitoyl-CoA. Hexadecanoyl-[acp] + CoA <=> Palmitoyl-CoA + Acyl-carrier protein (R10700, EC 2.3.1.86). Catalysed by fatty acid synthase subunit beta, fungi type: TRIREDRAFT_78591.
Palmitoyl-CoA => Hexadecanoic acid. Palmitoyl-CoA + H2O <=> CoA + Hexadecanoic acid (R01274, EC 3.1.2.22). Catalysed by palmitoyl-protein thioesterase: TRIREDRAFT_81984.
Palmitoyl-CoA => 3-Oxostearoyl-CoA. Malonyl-CoA + Palmitoyl-CoA <=> 3-Oxostearoyl-CoA + CoA + CO2 (R07758, EC 2.3.1.199). Catalysed by fatty acid elongase 3: TRIREDRAFT_119931, TRIREDRAFT_75116.
3-Oxostearoyl-CoA => 3-Hydroxyoctadecanoyl-CoA. 3-Oxostearoyl-CoA + NADPH + H+ <=> 3-Hydroxyoctadecanoyl-CoA + NADP+ (R07759, EC 1.1.1.330). Catalysed by 17beta-estradiol 17-dehydrogenase / very-long-chain 3-oxoacyl-CoA reductase: TRIREDRAFT_123627.
3-Hydroxyoctadecanoyl-CoA => (2E)-Octadecenoyl-CoA. 3-Hydroxyoctadecanoyl-CoA <=> (2E)-Octadecenoyl-CoA + H2O (R07760, EC 4.2.1.134). Catalysed by very-long-chain (3R)-3-hydroxyacyl-CoA dehydratase: TRIREDRAFT_105055.
(2E)-Octadecenoyl-CoA => Stearoyl-CoA. (2E)-Octadecenoyl-CoA + NADPH + H+ <=> Stearoyl-CoA + NADP+ (R07761, EC 1.3.1.93). Catalysed by very-long-chain enoyl-CoA reductase: TRIREDRAFT_105035.
Links Stearoyl-CoA and Oleoyl-CoA. Stearoyl-CoA + 2 Ferrocytochrome b5 + Oxygen + 2 H+ <=> Oleoyl-CoA + 2 Ferricytochrome b5 + 2 H2O (R02222, EC 1.14.19.1). Catalysed by stearoyl-CoA desaturase (Delta-9 desaturase): TRIREDRAFT_74854.
Links Oleoyl-CoA and Linoleoyl-CoA. Oleoyl-CoA + 2 Ferrocytochrome b5 + Oxygen + 2 H+ <=> Linoleoyl-CoA + 2 Ferricytochrome b5 + 2 H2O (R11043, EC 1.14.19.6). Catalysed by omega-6 fatty acid desaturase / acyl-lipid omega-6 desaturase (Delta-12 desaturase): TRIREDRAFT_45250.
Linoleoyl-CoA => (9Z,12Z,15Z)-Octadecatrienoyl-CoA. Linoleoyl-CoA + 2 Ferrocytochrome b5 + Oxygen + 2 H+ <=> (9Z,12Z,15Z)-Octadecatrienoyl-CoA + 2 Ferricytochrome b5 + 2 H2O (R12205, EC 1.14.19.-). Catalysed by bifunctional Delta-12/omega-3 fatty acid desaturase: TRIREDRAFT_74228.
Malonate => Malonyl-CoA. ATP + Malonate + CoA <=> AMP + Diphosphate + Malonyl-CoA (R12300, EC 6.2.1.76, 6.2.1.-). Catalysed by malonyl-CoA/methylmalonyl-CoA synthetase: TRIREDRAFT_106646, TRIREDRAFT_4069, TRIREDRAFT_54667.

This pathway is Fatty acid metabolism - Trichoderma reesei QM6a.
KEGG pathway tre01212
Class: Pathway map

Modules complete in this genome
beta-Oxidation, acyl-CoA synthesis (M00086)
Fatty acid elongation in endoplasmic reticulum (M00415)
Fatty acid biosynthesis, initiation (M00082)
Fatty acid biosynthesis, elongation (M00083)

Related pathways
Citrate cycle (TCA cycle)
